One subsystem of SRR9220342.asm1 (Gibbons-Lab/2021_microbiome_course_data), a genome-scale metabolic model of an organism or community that the file does not name: 3 reactions and 4 genes.
The model file names no subsystems; reactions are grouped by the subsystem or pathway that their identifiers have in BiGG, VMH, KEGG or MetaCyc, so a group may be only a fragment of its pathway.

- Acetoacetate + Butanoyl-CoA => Acetoacetyl-CoA + Butyrate (n-C4:0) in the cytosol. BUTCT2, encoded by k141_243_33 and k141_243_34.
- Glutaryl-CoA mitochondria <=> Crotonoyl-CoA + CO2 + H+ in the cytosol. GCDH, encoded by k141_200_45.
- 2 Oxoadipate + Lipoamide + H+ => S-Glutaryldihydrolipoamide + CO2 in the cytosol. OGDE1, encoded by k141_93_54.

Genes: k141_243_33, k141_243_34, k141_200_45, k141_93_54

Subsystem: Lysine degradation